Peptide metabolism in an organism or community that the file does not name
Subsystem of BackhedF 2015 SID1 4M bin 20 (danielan49378-dotcom/spatial-dfba-microbiome), a genome-scale metabolic model of an organism or community that the file does not name. It holds 15 reactions and 3 genes.
The model file names no subsystems; reactions are grouped by the subsystem or pathway that their identifiers have in BiGG, VMH, KEGG or MetaCyc, so a group may be only a fragment of its pathway.

1. Hydrolysis of L-alanyl-L-aspartate (ALAASP1c)
   L-alanyl-L-aspartate + H2O <-> L-alanine + L-aspartate  (cytosol)
   Genes: BackhedF_2015__SID1_4M__bin.20.fa.RAST.CDS.798 or BackhedF_2015__SID1_4M__bin.20.fa.RAST.CDS.504 or BackhedF_2015__SID1_4M__bin.20.fa.RAST.CDS.1544 or BackhedF_2015__SID1_4M__bin.20.fa.RAST.CDS.1544

2. Hydrolysis of L-alanyl-L-glutamine (ALAGLN1c)
   L-alanyl-L-glutamine + H2O <-> L-alanine + L-glutamine  (cytosol)
   Genes: BackhedF_2015__SID1_4M__bin.20.fa.RAST.CDS.798 or BackhedF_2015__SID1_4M__bin.20.fa.RAST.CDS.504 or BackhedF_2015__SID1_4M__bin.20.fa.RAST.CDS.1544 or BackhedF_2015__SID1_4M__bin.20.fa.RAST.CDS.1544

3. Hydrolysis of L-alanyl-L-glutamate (ALAGLU1c)
   L-alanyl-L-glutamate + H2O <-> L-alanine + L-glutamate  (cytosol)
   Genes: BackhedF_2015__SID1_4M__bin.20.fa.RAST.CDS.798 or BackhedF_2015__SID1_4M__bin.20.fa.RAST.CDS.504 or BackhedF_2015__SID1_4M__bin.20.fa.RAST.CDS.1544 or BackhedF_2015__SID1_4M__bin.20.fa.RAST.CDS.1544

4. Hydrolysis of L-alanylglycine (ALAGLY1c)
   L-alanylglycine + H2O <-> L-alanine + Glycine  (cytosol)
   Genes: BackhedF_2015__SID1_4M__bin.20.fa.RAST.CDS.798 or BackhedF_2015__SID1_4M__bin.20.fa.RAST.CDS.504 or BackhedF_2015__SID1_4M__bin.20.fa.RAST.CDS.1544 or BackhedF_2015__SID1_4M__bin.20.fa.RAST.CDS.1544

5. Hydrolysis of L-alanyl-L-histidine (ALAHIS1c)
   L-alanyl-L-histidine + H2O <-> L-alanine + L-histidine  (cytosol)
   Genes: BackhedF_2015__SID1_4M__bin.20.fa.RAST.CDS.798 or BackhedF_2015__SID1_4M__bin.20.fa.RAST.CDS.504 or BackhedF_2015__SID1_4M__bin.20.fa.RAST.CDS.1544 or BackhedF_2015__SID1_4M__bin.20.fa.RAST.CDS.1544

6. Hydrolysis of L-alanyl-L-leucine (ALALEU1c)
   L-alanyl-L-leucine + H2O <-> L-alanine + L-leucine  (cytosol)
   Genes: BackhedF_2015__SID1_4M__bin.20.fa.RAST.CDS.798 or BackhedF_2015__SID1_4M__bin.20.fa.RAST.CDS.504 or BackhedF_2015__SID1_4M__bin.20.fa.RAST.CDS.1544 or BackhedF_2015__SID1_4M__bin.20.fa.RAST.CDS.1544

7. Hydrolysis of L-alanyl-L-threonine (ALATHR1c)
   L-alanyl-L-threonine + H2O <-> L-alanine + L-threonine  (cytosol)
   Genes: BackhedF_2015__SID1_4M__bin.20.fa.RAST.CDS.798 or BackhedF_2015__SID1_4M__bin.20.fa.RAST.CDS.504 or BackhedF_2015__SID1_4M__bin.20.fa.RAST.CDS.1544 or BackhedF_2015__SID1_4M__bin.20.fa.RAST.CDS.1544

8. Hydrolysis of L-methionyl-L-alanine (METALA1c)
   H2O + L-methionyl-L-alanine <-> L-alanine + L-methionine  (cytosol)
   Genes: BackhedF_2015__SID1_4M__bin.20.fa.RAST.CDS.798 or BackhedF_2015__SID1_4M__bin.20.fa.RAST.CDS.504 or BackhedF_2015__SID1_4M__bin.20.fa.RAST.CDS.1544 or BackhedF_2015__SID1_4M__bin.20.fa.RAST.CDS.1544

9. Hydrolysis of Glycyl-L-methionine (GLYMET1c)
   Glycyl-L-methionine + H2O <-> Glycine + L-methionine  (cytosol)
   Genes: BackhedF_2015__SID1_4M__bin.20.fa.RAST.CDS.798 or BackhedF_2015__SID1_4M__bin.20.fa.RAST.CDS.504 or BackhedF_2015__SID1_4M__bin.20.fa.RAST.CDS.1544 or BackhedF_2015__SID1_4M__bin.20.fa.RAST.CDS.1544

10. Hydrolysis of Glycyl-L-asparagine (GLYASN1c)
   Glycyl-L-asparagine + H2O <-> L-asparagine + Glycine  (cytosol)
   Genes: BackhedF_2015__SID1_4M__bin.20.fa.RAST.CDS.798 or BackhedF_2015__SID1_4M__bin.20.fa.RAST.CDS.504 or BackhedF_2015__SID1_4M__bin.20.fa.RAST.CDS.1544 or BackhedF_2015__SID1_4M__bin.20.fa.RAST.CDS.1544

11. Hydrolysis of Glycyl-L-aspartate (GLYASP1c)
   Glycyl-L-aspartate + H2O <-> L-aspartate + Glycine  (cytosol)
   Genes: BackhedF_2015__SID1_4M__bin.20.fa.RAST.CDS.798 or BackhedF_2015__SID1_4M__bin.20.fa.RAST.CDS.504 or BackhedF_2015__SID1_4M__bin.20.fa.RAST.CDS.1544 or BackhedF_2015__SID1_4M__bin.20.fa.RAST.CDS.1544

12. Hydrolysis of Glycyl-L-glutamine (GLYGLN1c)
   Glycyl-L-glutamine + H2O <-> L-glutamine + Glycine  (cytosol)
   Genes: BackhedF_2015__SID1_4M__bin.20.fa.RAST.CDS.798 or BackhedF_2015__SID1_4M__bin.20.fa.RAST.CDS.504 or BackhedF_2015__SID1_4M__bin.20.fa.RAST.CDS.1544 or BackhedF_2015__SID1_4M__bin.20.fa.RAST.CDS.1544

13. Hydrolysis of Glycyl-L-glutamate (GLYGLU1c)
   Glycyl-L-glutamate + H2O <-> L-glutamate + Glycine  (cytosol)
   Genes: BackhedF_2015__SID1_4M__bin.20.fa.RAST.CDS.798 or BackhedF_2015__SID1_4M__bin.20.fa.RAST.CDS.504 or BackhedF_2015__SID1_4M__bin.20.fa.RAST.CDS.1544 or BackhedF_2015__SID1_4M__bin.20.fa.RAST.CDS.1544

14. Hydrolysis of Glycyl-L-tyrosine (GLYTYR1c)
   Glycyl-L-tyrosine + H2O <-> Glycine + L-tyrosine  (cytosol)
   Genes: BackhedF_2015__SID1_4M__bin.20.fa.RAST.CDS.798 or BackhedF_2015__SID1_4M__bin.20.fa.RAST.CDS.504 or BackhedF_2015__SID1_4M__bin.20.fa.RAST.CDS.1544 or BackhedF_2015__SID1_4M__bin.20.fa.RAST.CDS.1544

15. Gly-Cys aminopeptidase (AMPTASEGC)
   Gly-Cys + H2O -> L-cysteine + Glycine  (cytosol)
   Genes: BackhedF_2015__SID1_4M__bin.20.fa.RAST.CDS.798 or BackhedF_2015__SID1_4M__bin.20.fa.RAST.CDS.504 or BackhedF_2015__SID1_4M__bin.20.fa.RAST.CDS.1544 or BackhedF_2015__SID1_4M__bin.20.fa.RAST.CDS.1544

Genes: BackhedF_2015__SID1_4M__bin.20.fa.RAST.CDS.798, BackhedF_2015__SID1_4M__bin.20.fa.RAST.CDS.504, BackhedF_2015__SID1_4M__bin.20.fa.RAST.CDS.1544